Retinol metabolism in Streptococcus pneumoniae serotype 1 (strain INV104)
Subsystem of Path2Models BMID000000142242, a genome-scale metabolic model of Streptococcus pneumoniae serotype 1 (strain INV104). It holds 2 reactions and 1 gene.
The model assigns no subsystems; reactions are grouped by the KEGG pathway of their KEGG reaction, so a group may be only a fragment of its pathway. Arrows are two-way because the pipeline did not curate directions.

- H(+) + NADH(2-) + retinal <=> all-trans-retinol + NAD(+) in the intracellular. retinol:NAD+ oxidoreductase (EC 1.1.1.1, 1.1.1.105), encoded by INV104_02420.
- H(+) + retinal + NADPH <=> all-trans-retinol + NADP(+) in the intracellular. retinol: NADP+ oxidoreductase (EC 1.1.1.-, 1.1.1.105, 1.1.1.300), encoded by INV104_02420.